Carbon metabolism - Lentilactobacillus laojiaonis
KEGG pathway llao01200
Organism: Lentilactobacillus laojiaonis (Prokaryotes > Bacteria > Bacilli > Lentilactobacillus)
The steps and any description are KEGG's general ones. This genome's genes are matched to them by orthology.
Only part of this genome's gene assignments is listed here.
Class: Pathway map

Carbon metabolism is the most basic aspect of life. This map presents an overall view of central carbon metabolism, where the number of carbons is shown for each compound denoted by a circle, excluding a cofactor (CoA, CoM, THF, or THMPT) that is replaced by an asterisk. The map contains carbon utilization pathways of glycolysis (map00010), pentose phosphate pathway (map00030), and citrate cycle (map00020), and six known carbon fixation pathways (map00710 and map00720) as well as some pathways of methane metabolism (map00680). The six carbon fixation pathways are: (1) reductive pentose phosphate cycle (Calvin cycle) in plants and cyanobacteria that perform oxygenic photosynthesis, (2) reductive citrate cycle in photosynthetic green sulfur bacteria and some chemolithoautotrophs, (3) 3-hydroxypropionate bi-cycle in photosynthetic green nonsulfur bacteria, two variants of 4-hydroxybutyrate pathways in Crenarchaeota called (4) hydroxypropionate-hydroxybutyrate cycle and (5) dicarboxylate-hydroxybutyrate cycle, and (6) reductive acetyl-CoA pathway in methanogenic bacteria.

## Glycolysis, core module involving three-carbon compounds (module M00002, complete in this genome)
1. Glycerone phosphate <=> D-Glyceraldehyde 3-phosphate. D-Glyceraldehyde 3-phosphate <=> Glycerone phosphate (R01015, EC 5.3.1.1). Catalysed by triosephosphate isomerase (TIM): tpiA (LHL71_04510).
2. D-Glyceraldehyde 3-phosphate <=> 3-Phospho-D-glyceroyl phosphate. D-Glyceraldehyde 3-phosphate + Orthophosphate + NAD+ <=> 3-Phospho-D-glyceroyl phosphate + NADH + H+ (R01061, EC 1.2.1.12). Catalysed by glyceraldehyde 3-phosphate dehydrogenase (phosphorylating): gap (LHL71_04520).
3. 3-Phospho-D-glyceroyl phosphate <=> 3-Phospho-D-glycerate. ATP + 3-Phospho-D-glycerate <=> ADP + 3-Phospho-D-glyceroyl phosphate (R01512, EC 2.7.2.3). Catalysed by phosphoglycerate kinase: LHL71_04515.
4. 3-Phospho-D-glycerate <=> 2-Phospho-D-glycerate. 2-Phospho-D-glycerate <=> 3-Phospho-D-glycerate (R01518, EC 5.4.2.11). Catalysed by 2,3-bisphosphoglycerate-dependent phosphoglycerate mutase: LHL71_04865, LHL71_05705.
5. 2-Phospho-D-glycerate <=> Phosphoenolpyruvate. 2-Phospho-D-glycerate <=> Phosphoenolpyruvate + H2O (R00658, EC 4.2.1.11). Catalysed by enolase 1/2/3: eno (LHL71_04505).
6. Phosphoenolpyruvate => Pyruvate. ATP + Pyruvate <=> ADP + Phosphoenolpyruvate (R00200, EC 2.7.1.40). Catalysed by pyruvate kinase: pyk (LHL71_03440).

## Pentose phosphate pathway, oxidative phase, glucose-6P => ribulose-5P (module M00006, complete in this genome)
1. beta-D-Glucose 6-phosphate => D-Glucono-1,5-lactone 6-phosphate. beta-D-Glucose 6-phosphate + NADP+ <=> D-Glucono-1,5-lactone 6-phosphate + NADPH + H+ (R02736, EC 1.1.1.363, 1.1.1.49). Catalysed by glucose-6-phosphate 1-dehydrogenase: zwf (LHL71_00275). Alternatively: beta-D-Glucose 6-phosphate + NAD+ <=> D-Glucono-1,5-lactone 6-phosphate + NADH + H+ (R10907, EC 1.1.1.363). Catalysed by glucose-6-phosphate 1-dehydrogenase: zwf.
2. D-Glucono-1,5-lactone 6-phosphate => 6-Phospho-D-gluconate. D-Glucono-1,5-lactone 6-phosphate + H2O <=> 6-Phospho-D-gluconate (R02035, EC 3.1.1.31). Catalysed by 6-phosphogluconolactonase: LHL71_00635.
3. 6-Phospho-D-gluconate => D-Ribulose 5-phosphate. 6-Phospho-D-gluconate + NADP+ <=> D-Ribulose 5-phosphate + CO2 + NADPH + H+ (R01528, EC 1.1.1.44). Catalysed by 6-phosphogluconate dehydrogenase: gndA (LHL71_00270), gnd (LHL71_00390). Alternatively: 6-Phospho-D-gluconate + NAD+ <=> D-Ribulose 5-phosphate + CO2 + NADH + H+ (R10221, EC 1.1.1.343). Catalysed by 6-phosphogluconate dehydrogenase: gndA, gnd.

## Pentose phosphate pathway, archaea, fructose-6P => ribose-5P (module M00580, complete in this genome)
1. D-Fructose 6-phosphate <=> D-arabino-Hex-3-ulose 6-phosphate. D-arabino-Hex-3-ulose 6-phosphate <=> D-Fructose 6-phosphate (R05339, EC 5.3.1.27). Catalysed by 6-phospho-3-hexuloisomerase: hxlB (LHL71_06160).
2. D-arabino-Hex-3-ulose 6-phosphate <=> D-Ribulose 5-phosphate. D-Ribulose 5-phosphate + Formaldehyde <=> D-arabino-Hex-3-ulose 6-phosphate (R05338, EC 4.1.2.43). Catalysed by 3-hexulose-6-phosphate synthase: LHL71_06165.
3. D-Ribulose 5-phosphate <=> D-Ribose 5-phosphate. D-Ribose 5-phosphate <=> D-Ribulose 5-phosphate (R01056, EC 5.3.1.6). Catalysed by ribose 5-phosphate isomerase A: rpiA (LHL71_04855).

## Phosphate acetyltransferase-acetate kinase pathway, acetyl-CoA => acetate (module M00579, complete in this genome)
1. Acetyl-CoA <=> Acetyl phosphate. Acetyl-CoA + Orthophosphate <=> CoA + Acetyl phosphate (R00230, EC 2.3.1.8). Catalysed by phosphate acetyltransferase: pta (LHL71_04470).
2. Acetyl phosphate <=> Acetate. ATP + Acetate <=> ADP + Acetyl phosphate (R00315, EC 2.7.2.1). Catalysed by acetate kinase: LHL71_00395, LHL71_03800.

## Pentose phosphate pathway (Pentose phosphate cycle) (module M00004, partly present)
1. beta-D-Glucose 6-phosphate => D-Glucono-1,5-lactone 6-phosphate. Reaction R02736 (zwf), as in step 1 of module M00006. Alternatively: Reaction R10907 (zwf), as in step 1 of module M00006.
2. D-Glucono-1,5-lactone 6-phosphate => 6-Phospho-D-gluconate. Reaction R02035 (LHL71_00635), as in step 2 of module M00006.
3. 6-Phospho-D-gluconate => D-Ribulose 5-phosphate. Reaction R01528 (gndA, gnd), as in step 3 of module M00006. Alternatively: Reaction R10221 (gndA, gnd), as in step 3 of module M00006.
4. D-Ribulose 5-phosphate <=> D-Xylulose 5-phosphate (R01529, EC 5.1.3.1). Catalysed by ribulose-phosphate 3-epimerase: rpe (LHL71_02810).
5. From the product of step 3: D-Ribulose 5-phosphate <=> D-Ribose 5-phosphate. Reaction R01056 (rpiA), as in step 3 of module M00580.
6. D-Ribose 5-phosphate + D-Xylulose 5-phosphate <=> Sedoheptulose 7-phosphate + D-Glyceraldehyde 3-phosphate. Reaction R01641.
7. Sedoheptulose 7-phosphate + D-Glyceraldehyde 3-phosphate <=> D-Erythrose 4-phosphate + D-Fructose 6-phosphate. Reaction R08575.
8. D-Erythrose 4-phosphate + D-Xylulose 5-phosphate <=> D-Fructose 6-phosphate + D-Glyceraldehyde 3-phosphate. Reaction R01067.
9. D-Fructose 6-phosphate <=> alpha-D-Glucose 6-phosphate. alpha-D-Glucose 6-phosphate <=> D-Fructose 6-phosphate (R13199, EC 5.3.1.9). Catalysed by glucose-6-phosphate isomerase: LHL71_04310.
10. alpha-D-Glucose 6-phosphate <=> beta-D-Glucose 6-phosphate (R02739, EC 5.3.1.9). Catalysed by glucose-6-phosphate isomerase: LHL71_04310.

## Further reactions
Fumarate <=> (S)-Malate. (S)-Malate <=> Fumarate + H2O (R01082, EC 4.2.1.2). Catalysed by fumarate hydratase, class II: LHL71_04870.
Acetoacetyl-CoA <=> Acetyl-CoA. 2 Acetyl-CoA <=> CoA + Acetoacetyl-CoA (R00238, EC 2.3.1.9). Catalysed by acetyl-CoA C-acetyltransferase: LHL71_00230.
alpha-D-Glucose => alpha-D-Glucose 6-phosphate. ATP + alpha-D-Glucose <=> ADP + alpha-D-Glucose 6-phosphate (R01786, EC 2.7.1.2). Catalysed by glucokinase: LHL71_02635.
Glycine => L-Serine. 5,10-Methylenetetrahydrofolate + Glycine + H2O <=> Tetrahydrofolate + L-Serine (R00945, EC 2.1.2.1). Catalysed by glycine hydroxymethyltransferase: LHL71_04230.
Formate + Tetrahydrofolate => 10-Formyltetrahydrofolate. Tetrahydrofolate + Formate + ATP <=> ADP + Orthophosphate + 10-Formyltetrahydrofolate (R00943, EC 6.3.4.3). Catalysed by formate--tetrahydrofolate ligase: LHL71_03200.
10-Formyltetrahydrofolate => 5,10-Methenyltetrahydrofolate. 5,10-Methenyltetrahydrofolate + H2O <=> 10-Formyltetrahydrofolate + H+ (R01655, EC 3.5.4.9). Catalysed by methylenetetrahydrofolate dehydrogenase (NADP+) / methenyltetrahydrofolate cyclohydrolase: LHL71_02725.
5,10-Methenyltetrahydrofolate => 5,10-Methylenetetrahydrofolate. 5,10-Methylenetetrahydrofolate + NADP+ <=> 5,10-Methenyltetrahydrofolate + NADPH (R01220, EC 1.5.1.5). Catalysed by methylenetetrahydrofolate dehydrogenase (NADP+) / methenyltetrahydrofolate cyclohydrolase: LHL71_02725.
2-Dehydro-3-deoxy-D-gluconate => 2-Dehydro-3-deoxy-6-phospho-D-gluconate. ATP + 2-Dehydro-3-deoxy-D-gluconate <=> ADP + 2-Dehydro-3-deoxy-6-phospho-D-gluconate (R01541, EC 2.7.1.45). Catalysed by 2-dehydro-3-deoxygluconokinase: LHL71_06170.
3-Phospho-D-glycerate => 3-Phosphonooxypyruvate. 3-Phospho-D-glycerate + NAD+ <=> 3-Phosphonooxypyruvate + NADH + H+ (R01513, EC 1.1.1.95). Catalysed by D-3-phosphoglycerate dehydrogenase / 2-oxoglutarate reductase: LHL71_00410.
D-Ribose 5-phosphate <=> 5-Phospho-alpha-D-ribose 1-diphosphate. ATP + D-Ribose 5-phosphate <=> AMP + 5-Phospho-alpha-D-ribose 1-diphosphate (R01049, EC 2.7.6.1). Catalysed by ribose-phosphate pyrophosphokinase: LHL71_01895, LHL71_05225.
alpha-D-Glucose 6-phosphate <=> beta-D-Fructose 6-phosphate (R02740, EC 5.3.1.9). Catalysed by glucose-6-phosphate isomerase: LHL71_04310.
Ammonia => Carbamoyl phosphate. ATP + Ammonia + HCO3- <=> ADP + Carbamoyl phosphate + H2O (R00150, EC 2.7.2.2). Catalysed by carbamate kinase: arcC (LHL71_06095).
D-Gluconic acid => 6-Phospho-D-gluconate. ATP + D-Gluconic acid <=> ADP + 6-Phospho-D-gluconate (R01737, EC 2.7.1.12). Catalysed by gluconokinase: gntK (LHL71_01410).
Links beta-D-Glucose and D-Glucono-1,5-lactone. beta-D-Glucose + NAD+ <=> D-Glucono-1,5-lactone + NADH + H+ (R01520, EC 1.1.1.47). Catalysed by glucose 1-dehydrogenase: LHL71_05700.
Links beta-D-Glucose and D-Glucono-1,5-lactone. beta-D-Glucose + NADP+ <=> D-Glucono-1,5-lactone + NADPH + H+ (R01521, EC 1.1.1.47). Catalysed by glucose 1-dehydrogenase: LHL71_05700.

## Modules complete in this genome
Glycolysis, core module involving three-carbon compounds (M00002)
PRPP biosynthesis, ribose-5P => PRPP (M00005)
Pentose phosphate pathway, oxidative phase, glucose-6P => ribulose-5P (M00006)
Phosphate acetyltransferase-acetate kinase pathway, acetyl-CoA => acetate (M00579)
Pentose phosphate pathway, archaea, fructose-6P => ribose-5P (M00580)
